One subsystem of AGORA2 Actinomyces johnsonii F0510, a genome-scale metabolic model of Actinomyces johnsonii F0510, version 2.01: 3 reactions and 5 genes.

1. Arogenate dehydrogenase (NAD+), EC 1.3.1.43
   L-Arogenate + NAD+ <-> CO2 + NADH + L-tyrosine  (cytosol)
   Genes: HMPREF1549_RS01745

2. Arogenate dehydrogenase (NADP+), EC 1.3.1.78
   L-Arogenate + NADP+ <-> CO2 + NADPH + L-tyrosine  (cytosol)
   Genes: HMPREF1549_RS01745

3. Tyrosine Transaminase, EC 2.6.1.1, 2.6.1.5, 2.6.1.57, 2.6.1.9
   2-Oxoglutarate + L-tyrosine <-> 3-(4-hydroxyphenyl)pyruvate + L-glutamate  (cytosol)
   Genes: (HMPREF1549_RS02845 or HMPREF1549_RS05470) or (HMPREF1549_RS10965 and HMPREF1549_RS03870)

Subsystem: Tyrosine metabolism